bin_219 (David-Lee86/min-com-choc): pentose phosphate pathway (non-oxidative branch)
Organism: an organism or community that the file does not name
5 reactions and 4 genes.

1. D-Ribulose-5-phosphate 3-epimerase (RIBULP3EPIM-RXN)
   D-ribulose 5-phosphate ⇌ D-xylulose 5-phosphate  (cytosol)

2. D-Fructose 6-phosphate:D-glyceraldehyde-3-phosphate glycolaldehyde transferase (2TRANSKETO-RXN)
   D-erythrose 4-phosphate + D-xylulose 5-phosphate ⇌ β-D-fructofuranose 6-phosphate + D-glyceraldehyde 3-phosphate  (cytosol)
   Genes: (bin_219_contig42_60838_61836_-) or (bin_219_contig42_59779_60543_-)

3. Sedoheptulose-7-phosphate:D-glyceraldehyde-3-phosphate (TRANSALDOL-RXN)
   D-sedoheptulose 7-phosphate + D-glyceraldehyde 3-phosphate ⇌ β-D-fructofuranose 6-phosphate + D-erythrose 4-phosphate  (cytosol)
   Genes: bin_219_contig42_56894_59767_-

4. Sedoheptulose-7-phosphate:D-glyceraldehyde-3-phosphate (1TRANSKETO-RXN)
   D-sedoheptulose 7-phosphate + D-glyceraldehyde 3-phosphate ⇌ D-ribose 5-phosphate + D-xylulose 5-phosphate  (cytosol)
   Genes: (bin_219_contig42_60838_61836_-) or (bin_219_contig42_59779_60543_-)

5. D-Ribose-5-phosphate ketol-isomerase (RIB5PISOM-RXN)
   D-ribose 5-phosphate ⇌ D-ribulose 5-phosphate  (cytosol)
   Genes: bin_219_contig42_53494_54189_-